Quorum sensing, AHL in Pseudomonas aeruginosa PAO1
Subsystem of iMO1086 (pauljensen/metdraw), a genome-scale metabolic model of Pseudomonas aeruginosa PAO1. It holds 3 reactions and 5 genes.

- H2O + 5-Methylcytosine + H+ => NH4+ + Thymine in the cytoplasm. 5-Methylcytosine aminohydrolase, encoded by PA3480 or codA [PA0437].
- 2 Ubiquinol-8 [cytoplasm] + Oxygen [cytoplasm] + 4 H+ [cytoplasm] => 4 H+ [extracellular] + 2 H2O [cytoplasm] + 2 Ubiquinone-8 [cytoplasm]. cyanide insensitive ubiquinone oxidase, encoded by cioB [PA3929] and cioA [PA3930].
- UTP + Reduced thioredoxin => H2O + dUTP + Oxidized thioredoxin in the cytoplasm. ribonucleoside-triphosphate reductase (UTP), encoded by nrdD [PA1920].

Genes: PA3480, codA, cioB, cioA, nrdD